Oxidative Phosphorylation in Lactobacillus intestinalis DSM 6629
Subsystem of EMBL GEMs Lactobacillus intestinalis DSM 6629, a genome-scale metabolic model of Lactobacillus intestinalis DSM 6629. It holds 6 reactions and 6 genes.
The model file names no subsystems; reactions are grouped by the subsystem or pathway that their identifiers have in BiGG, VMH, KEGG or MetaCyc, so a group may be only a fragment of its pathway.

1. Calcium transport via ABC system (CA2abc), EC 3.6.3.8
   ATP [cytosol] + H2O [cytosol] + Calcium [extracellular space] => ADP [cytosol] + Calcium [cytosol] + H+ [cytosol] + Phosphate [cytosol]
   Genes: KBW87_RS06140 [WP_057810159_1]

2. Cytochrome oxidase bd (ubiquinol-8: 2 protons) (CYTBD)
   2 H+ [cytosol] + 0.5 O2 [cytosol] + Ubiquinol-8 [cytosol] => H2O [cytosol] + Ubiquinone-8 [cytosol] + 2 H+ [extracellular space]

3. L-Lactate dehydrogenase (ubiquinone) (L_LACD2), EC 1.1.2.3
   L-Lactate + Ubiquinone-8 => Pyruvate + Ubiquinol-8  (cytosol)
   Genes: KBW87_RS06245 [WP_083478862_1]

4. Pyruvate oxidase (POX)
   H2O + Pyruvate + Ubiquinone-8 => Acetate + CO2 + Ubiquinol-8  (cytosol)
   Genes: spxB [WP_057809086_1]

5. NADPH Quinone Reductase (Ubiquinone-8) (NADPHQR2)
   H+ + NADPH + Ubiquinone-8 => NADP+ + Ubiquinol-8  (cytosol)
   Genes: KBW87_RS01175 [WP_057809583_1]

6. Thioredoxin reductase (NADPH) (TRDR), EC 1.8.1.9
   H+ + NADPH + Oxidized thioredoxin => NADP+ + Reduced thioredoxin  (cytosol)
   Genes: WP_057810267.1 or trxB [WP_057810736_1]

Genes: KBW87_RS06140, KBW87_RS06245, KBW87_RS01175, spxB, WP_057810267.1, trxB